Escherichia_28 (cgj-tang/MAMBO_MCMC_run): Reactions with no subsystem (part 1 of 3)
Organism: an organism or community that the file does not name
435 reactions and 269 genes.

- H2O + H+ + met-L-ala-L ⇌ L-Alanine + L-Methionine in the cytosol_0. aminopeptidase, encoded by (kb|g.3201.peg.2880) or (kb|g.3201.peg.3439) or (kb|g.3201.peg.3657) or (kb|g.3201.peg.2563) or (kb|g.3201.peg.685) or (kb|g.3201.peg.2815) or ((kb|g.3201.peg.3025) or (kb|g.3201.peg.1044) or (kb|g.3201.peg.946)) or ((kb|g.3201.peg.3025) or (kb|g.3201.peg.946)).
- H2O + ala-L-Thr-L ⇌ L-Alanine + L-Threonine in the cytosol_0. aminopeptidase, encoded by (kb|g.3201.peg.3439) or (kb|g.3201.peg.2880) or (kb|g.3201.peg.685) or ((kb|g.3201.peg.3025) or (kb|g.3201.peg.1044) or (kb|g.3201.peg.946)) or (kb|g.3201.peg.2815) or ((kb|g.3201.peg.3025) or (kb|g.3201.peg.946)) or (kb|g.3201.peg.3657) or (kb|g.3201.peg.2563).
- H2O + ala-L-glu-L ⇌ L-Glutamate + L-Alanine in the cytosol_0. aminopeptidase, encoded by (kb|g.3201.peg.3439) or (kb|g.3201.peg.2880) or (kb|g.3201.peg.685) or ((kb|g.3201.peg.3025) or (kb|g.3201.peg.1044) or (kb|g.3201.peg.946)) or (kb|g.3201.peg.2815) or ((kb|g.3201.peg.3025) or (kb|g.3201.peg.946)) or (kb|g.3201.peg.3657) or (kb|g.3201.peg.2563).
- L-Glutamate + H+ + L-3-Cyanoalanine → H2O + CO2 + gamma-Glutamyl-3-aminopropiononitrile in the cytosol_0. (5-Glutamyl)-peptide:amino-acid 5-glutamyltransferase (EC 2.3.2.2), encoded by (kb|g.3201.peg.4160) or (kb|g.3201.peg.3531).
- H2O + gly-glu-L ⇌ L-Glutamate + Glycine in the cytosol_0. aminopeptidase, encoded by (kb|g.3201.peg.3439) or (kb|g.3201.peg.2880) or (kb|g.3201.peg.685) or ((kb|g.3201.peg.3025) or (kb|g.3201.peg.1044) or (kb|g.3201.peg.946)) or (kb|g.3201.peg.2815) or ((kb|g.3201.peg.3025) or (kb|g.3201.peg.946)) or (kb|g.3201.peg.3657) or (kb|g.3201.peg.2563).
- 2-Oxoglutarate + 4-Hydroxy-L-glutamate ⇌ L-Glutamate + 4-Hydroxy-2-oxoglutarate in the cytosol_0. 4-Hydroxy-L-glutamate:2-oxoglutarate aminotransferase (EC 2.6.1.23), encoded by (kb|g.3201.peg.5097) or (kb|g.3201.peg.1213) or (kb|g.3201.peg.3625) or (kb|g.3201.peg.2399) or (kb|g.3201.peg.1958).
- ATP + L-Glutamate + 10-Formyltetrahydrofolate → ADP + Phosphate + H+ + 10-Formyl-THF-L-glutamate in the cytosol_0. 10-Formyltetrahydrofolate:L-glutamate ligase (ADP-forming) (EC 6.3.2.12, 6.3.2.17), encoded by (kb|g.3201.peg.2123) and (kb|g.3201.peg.2123).
- 35.5403 H2O + 40.1102 ATP + 0.00309647 NAD + 0.00309647 NADP + 0.00309647 CoA + 0.00309647 FAD + 0.00309647 Pyridoxal phosphate + 0.00309647 S-Adenosyl-L-methionine + 0.219088 L-Glutamate + 0.00309647 Heme + 0.00309647 Mn2+ + 0.50987 Glycine + 0.00309647 Zn2+ + 0.427934 L-Alanine + 0.135407 GTP + 0.285438 L-Lysine + 0.200831 L-Aspartate + 0.00309647 GSH + 0.00309647 Sulfate + 0.246697 L-Arginine + 0.0841036 CTP + 0.219088 L-Glutamine + 0.179456 L-Serine + 0.00309647 TPP + 0.00309647 Cu2+ + 0.127801 L-Methionine + 0.0908319 UTP + 0.00309647 Ca2+ + 0.0472019 L-Tryptophan + 0.154519 L-Phenylalanine + 0.120677 L-Tyrosine + 0.0761465 L-Cysteine + 0.00309647 Tetrahydrofolate + 0.00309647 Cl- + 0.375389 L-Leucine + 0.0159413 dATP + 0.00309647 Putrescine + 0.0792636 L-Histidine + 0.184355 L-Proline + 0.200831 L-Asparagine + 0.00309647 Co2+ + 0.352233 L-Valine + 0.211073 L-Threonine + 0.00309647 Calomide + 0.00309647 10-Formyltetrahydrofolate + 0.00309647 K+ + 0.00309647 Riboflavin + 0.0161 dGTP + 0.00309647 Mg + 0.00309647 Spermidine + 0.241799 L-Isoleucine + 0.00309647 5-Methyltetrahydrofolate + 0.0161 dCTP + 0.0159413 TTP + 0.00309647 Siroheme + 0.0250106 Bactoprenyl diphosphate + 0.00309647 Fe2+ + 0.00309647 fe3 + 0.00309647 ACP + 0.00309647 2-Demethylmenaquinone 8 + 0.0250106 core oligosaccharide lipid A + 0.00309647 Menaquinone 8 + 0.010648 phosphatidylethanolamine dioctadecanoyl + 0.010648 Phosphatidylglycerol dioctadecanoyl + 0.00309647 Ubiquinone-8 + 0.0250106 Peptidoglycan polymer (n subunits) + 0.010648 Diisoheptadecanoylphosphatidylethanolamine + 0.010648 Dianteisoheptadecanoylphosphatidylethanolamine + 0.010648 Diisoheptadecanoylphosphatidylglycerol + 0.010648 Dianteisoheptadecanoylphosphatidylglycerol + 0.010648 Stearoylcardiolipin (B. subtilis) + 0.010648 Isoheptadecanoylcardiolipin (B. subtilis) + 0.010648 Anteisoheptadecanoylcardiolipin (B. subtilis) + Protein biosynthesis + DNA replication + RNA transcription → 40 ADP + 39.9969 Phosphate + 0.484601 PPi + 40 H+ + 0.00309647 Dimethylbenzimidazole + 0.00309647 Cobinamide + Biomass + 0.00309647 apo-ACP + 0.0250106 Peptidoglycan polymer (n-1 subunits) in the cytosol_0. GramNegativeBiomass auto biomass, no gene assigned.
- Undecaprenyl-diphospho-N-acetylmuramoyl--N-acetylglucosamine-L-ala-D-glu-meso-2-6-diaminopimeloyl-D-ala-D-ala + Peptidoglycan polymer (n-1 subunits) ⇌ Bactoprenyl diphosphate + Peptidoglycan polymer (n subunits) in the cytosol_0. Peptidoglycan subunit synthesis, encoded by (kb|g.3201.peg.3282) or (kb|g.3201.peg.798).
- H2O + gly-asp-L ⇌ Glycine + L-Aspartate in the cytosol_0. aminopeptidase (EC 3.4.13.18), encoded by (kb|g.3201.peg.3439) or (kb|g.3201.peg.2880) or (kb|g.3201.peg.685) or ((kb|g.3201.peg.3025) or (kb|g.3201.peg.1044) or (kb|g.3201.peg.946)) or (kb|g.3201.peg.2815) or ((kb|g.3201.peg.3025) or (kb|g.3201.peg.946)) or (kb|g.3201.peg.3657) or (kb|g.3201.peg.2563).
- H2O + Gly-Cys ⇌ Glycine + L-Cysteine in the cytosol_0. Gly-Cys aminopeptidase (EC 3.4.11.2), encoded by (kb|g.3201.peg.3439) or (kb|g.3201.peg.2880) or (kb|g.3201.peg.685) or ((kb|g.3201.peg.3025) or (kb|g.3201.peg.1044) or (kb|g.3201.peg.946)) or (kb|g.3201.peg.2815) or ((kb|g.3201.peg.3025) or (kb|g.3201.peg.946)) or (kb|g.3201.peg.3657) or (kb|g.3201.peg.2563).
- H2O + gly-asn-L ⇌ Glycine + L-Asparagine in the cytosol_0. aminopeptidase, encoded by (kb|g.3201.peg.3439) or (kb|g.3201.peg.2880) or (kb|g.3201.peg.685) or ((kb|g.3201.peg.3025) or (kb|g.3201.peg.1044) or (kb|g.3201.peg.946)) or (kb|g.3201.peg.2815) or ((kb|g.3201.peg.3025) or (kb|g.3201.peg.946)) or (kb|g.3201.peg.3657) or (kb|g.3201.peg.2563).
- H2O + Gly-Leu ⇌ Glycine + L-Leucine in the cytosol_0. Gly-Leu aminopeptidase (EC 3.4.11.2), encoded by (kb|g.3201.peg.3439) or (kb|g.3201.peg.2880) or (kb|g.3201.peg.685) or ((kb|g.3201.peg.3025) or (kb|g.3201.peg.1044) or (kb|g.3201.peg.946)) or (kb|g.3201.peg.2815) or ((kb|g.3201.peg.3025) or (kb|g.3201.peg.946)) or (kb|g.3201.peg.3657) or (kb|g.3201.peg.2563).
- H2O + L-alanylglycine ⇌ Glycine + L-Alanine in the cytosol_0. aminopeptidase (EC 3.4.13.18), encoded by (kb|g.3201.peg.3439) or (kb|g.3201.peg.2880) or (kb|g.3201.peg.685) or ((kb|g.3201.peg.3025) or (kb|g.3201.peg.1044) or (kb|g.3201.peg.946)) or (kb|g.3201.peg.2815) or ((kb|g.3201.peg.3025) or (kb|g.3201.peg.946)) or (kb|g.3201.peg.3657) or (kb|g.3201.peg.2563).
- H2O + Gly-Gln ⇌ Glycine + L-Glutamine in the cytosol_0. aminopeptidase (EC 3.4.13.18), encoded by (kb|g.3201.peg.3439) or (kb|g.3201.peg.2880) or (kb|g.3201.peg.685) or ((kb|g.3201.peg.3025) or (kb|g.3201.peg.1044) or (kb|g.3201.peg.946)) or (kb|g.3201.peg.2815) or ((kb|g.3201.peg.3025) or (kb|g.3201.peg.946)) or (kb|g.3201.peg.3657) or (kb|g.3201.peg.2563).
- H2O + Gly-Phe ⇌ Glycine + L-Phenylalanine in the cytosol_0. Gly-Phe aminopeptidase (EC 3.4.11.2), encoded by (kb|g.3201.peg.3439) or (kb|g.3201.peg.2880) or (kb|g.3201.peg.685) or ((kb|g.3201.peg.3025) or (kb|g.3201.peg.1044) or (kb|g.3201.peg.946)) or (kb|g.3201.peg.2815) or ((kb|g.3201.peg.3025) or (kb|g.3201.peg.946)) or (kb|g.3201.peg.3657) or (kb|g.3201.peg.2563).
- H2O + Gly-Tyr ⇌ Glycine + L-Tyrosine in the cytosol_0. Gly-Try aminopeptidase (EC 3.4.11.2), encoded by (kb|g.3201.peg.3439) or (kb|g.3201.peg.2880) or (kb|g.3201.peg.685) or ((kb|g.3201.peg.3025) or (kb|g.3201.peg.1044) or (kb|g.3201.peg.946)) or (kb|g.3201.peg.2815) or ((kb|g.3201.peg.3025) or (kb|g.3201.peg.946)) or (kb|g.3201.peg.3657) or (kb|g.3201.peg.2563).
- H2O + Gly-Met ⇌ Glycine + L-Methionine in the cytosol_0. aminopeptidase (EC 3.4.13.18), encoded by (kb|g.3201.peg.3439) or (kb|g.3201.peg.2880) or (kb|g.3201.peg.685) or ((kb|g.3201.peg.3025) or (kb|g.3201.peg.1044) or (kb|g.3201.peg.946)) or (kb|g.3201.peg.2815) or ((kb|g.3201.peg.3025) or (kb|g.3201.peg.946)) or (kb|g.3201.peg.3657) or (kb|g.3201.peg.2563).
- ATP + L-Tyrosine + L-Cysteine + 1-deoxy-D-xylulose5-phosphate → H2O + CO2 + PPi + AMP + L-Alanine + 4-Methyl-5--2-phosphoethyl-thiazole + 4-Hydroxy-benzylalcohol in the cytosol_0. thiazole phosphate synthesis, encoded by (kb|g.3201.peg.214) and (kb|g.3201.peg.282) and unknown gene and (kb|g.3201.peg.73) and (kb|g.3201.peg.2519) and (kb|g.3201.peg.864).
- H2O + ala-L-asp-L ⇌ L-Alanine + L-Aspartate in the cytosol_0. aminopeptidase (EC 3.4.13.18), encoded by (kb|g.3201.peg.3439) or (kb|g.3201.peg.2880) or (kb|g.3201.peg.685) or ((kb|g.3201.peg.3025) or (kb|g.3201.peg.1044) or (kb|g.3201.peg.946)) or (kb|g.3201.peg.2815) or ((kb|g.3201.peg.3025) or (kb|g.3201.peg.946)) or (kb|g.3201.peg.3657) or (kb|g.3201.peg.2563).
- H2O + Ala-His ⇌ L-Alanine + L-Histidine in the cytosol_0. aminopeptidase (EC 3.4.13.18), encoded by (kb|g.3201.peg.3439) or (kb|g.3201.peg.2880) or (kb|g.3201.peg.685) or ((kb|g.3201.peg.3025) or (kb|g.3201.peg.1044) or (kb|g.3201.peg.946)) or (kb|g.3201.peg.2815) or ((kb|g.3201.peg.3025) or (kb|g.3201.peg.946)) or (kb|g.3201.peg.3657) or (kb|g.3201.peg.2563).
- H2O + Ala-Gln ⇌ L-Alanine + L-Glutamine in the cytosol_0. aminopeptidase (EC 3.4.13.18), encoded by (kb|g.3201.peg.3439) or (kb|g.3201.peg.2880) or (kb|g.3201.peg.685) or ((kb|g.3201.peg.3025) or (kb|g.3201.peg.1044) or (kb|g.3201.peg.946)) or (kb|g.3201.peg.2815) or ((kb|g.3201.peg.3025) or (kb|g.3201.peg.946)) or (kb|g.3201.peg.3657) or (kb|g.3201.peg.2563).
- Succinate + Cystathionine ⇌ L-Cysteine + O-Succinyl-L-homoserine in the cytosol_0. O-Succinyl-L-homoserine succinate-lyase (adding cysteine) (EC 2.5.1.48), encoded by kb|g.3201.peg.2017.
- H2O + LACT ⇌ D-Glucose + Galactose in the cytosol_0. Lactose galactohydrolase (EC 3.2.1.108, 3.2.1.23), encoded by kb|g.3201.peg.154.
- Maltose + Maltohexaose ⇌ D-Glucose + Maltoheptaose in the cytosol_0. Amylomaltase (maltohexaose) (EC 2.4.1.25), encoded by kb|g.3201.peg.890.
- D-Glucose ⇌ D-Fructose in the cytosol_0. xylose isomerase (EC 5.3.1.5), encoded by kb|g.3201.peg.634.
- ATP + D-Fructose ⇌ ADP + D-fructose-6-phosphate in the cytosol_0. ATP:D-fructose 6-phosphotransferase (EC 2.7.1.1, 2.7.1.4), encoded by kb|g.3201.peg.2449.
- D-glucose-6-phosphate ⇌ D-fructose-6-phosphate in the cytosol_0. D-Glucose-6-phosphate ketol-isomerase (EC 5.3.1.9), encoded by kb|g.3201.peg.1650.
- D-mannose-6-phosphate ⇌ D-fructose-6-phosphate in the cytosol_0. D-Mannose-6-phosphate ketol-isomerase (EC 5.3.1.8), encoded by kb|g.3201.peg.4994.
- NAD + D-mannitol-1-phosphate ⇌ NADH + H+ + D-fructose-6-phosphate in the cytosol_0. D-Mannitol-1-phosphate:NAD+ 5-oxidoreductase (EC 1.1.1.17), encoded by kb|g.3201.peg.4534.
- Phosphate + H+ + Maltoheptaose ⇌ Glucose-1-phosphate + Maltohexaose in the cytosol_0. Maltodextrin phosphorylase (maltoheptaose), encoded by kb|g.3201.peg.244.
- Phosphate + H+ + Maltopentaose ⇌ Glucose-1-phosphate + Maltotetraose in the cytosol_0. Maltodextrin phosphorylase (maltopentaose), encoded by kb|g.3201.peg.244.
- Phosphate + H+ + Glycogen ⇌ Glucose-1-phosphate + glycogen(n-1) in the cytosol_0. cpd00155 phosphorylase, encoded by (kb|g.3201.peg.4099) or (kb|g.3201.peg.244).
- Phosphate + H+ + Maltohexaose ⇌ Glucose-1-phosphate + Maltopentaose in the cytosol_0. Maltodextrin phosphorylase (maltohexaose), encoded by kb|g.3201.peg.244.
- ADPglucose + glycogen(n-1) ⇌ ADP + Glycogen in the cytosol_0. glycogen synthase (ADPGlc) (EC 2.4.1.21), encoded by kb|g.3201.peg.4220.
- O2 + FMNH2 + Sulfoacetate → H2O + Glyoxalate + FMN + Sulfite in the cytosol_0. FMNH2-dependent monooxygenase (sulfoacetate), encoded by kb|g.3201.peg.2285.
- Glycolate + Ubiquinone-8 ⇌ Glyoxalate + Ubiquinol-8 in the cytosol_0. Glycolate oxidase, encoded by unknown gene and (kb|g.3201.peg.772) and (kb|g.3201.peg.728).
- ATP + H2CO3 + AIR → ADP + Phosphate + H+ + 5'-Phosphoribosyl-4-carboxy-5-aminoimidazole in the cytosol_0. NCAIR synthetase and NCAIR mutase, encoded by (kb|g.3201.peg.134) and (kb|g.3201.peg.699).
- NADH + H+ + (2E)-Octenoyl-CoA → NAD + Octanoyl-CoA in the cytosol_0. acyl-CoA dehydrogenase (octanoyl-CoA), encoded by kb|g.3201.peg.5100.
- ATP + 1,2-Diacyl-sn-glycerol dihexadecanoyl ⇌ ADP + 1,2-dihexadecanoyl-sn-glycerol 3-phosphate in the cytosol_0. diacylglycerol kinase (n-C16:0) (EC 2.7.1.107), encoded by kb|g.3201.peg.1242.
- H2O + 1,2-dihexadecanoyl-sn-glycerol 3-phosphate ⇌ H+ + Palmitate + 1-hexadecanoyl-sn-glycerol 3-phosphate in the cytosol_0. Phospholipase A2 (phosphatidate, n-C16:0) (periplasm) (EC 3.1.1.4), encoded by kb|g.3201.peg.3199.
- H2O + Phosphatidylglycerol dihexadecanoyl ⇌ H+ + Palmitate + 1-Acyl-sn-glycero-3-phosphoglycerol hexadecanoyl in the cytosol_0. Phospholipase A2 (phosphatidylglycerol, n-C16:0) (periplasm) (EC 3.1.1.4), encoded by kb|g.3201.peg.3199.
- H2O + 1-Acyl-sn-glycero-3-phosphoethanolamine hexadecanoyl ⇌ H+ + Palmitate + Glycerophosphoethanolamine in the cytosol_0. Lysophospholipase L1 (2-acylglycerophosphoethanolamine, n-C16:0) (periplasm) (EC 3.1.1.5), encoded by kb|g.3201.peg.3345.
- H2O + 2-Acyl-sn-glycero-3-phosphoethanolamine (n-C16:0) ⇌ H+ + Palmitate + Glycerophosphoethanolamine in the cytosol_0. Lysophospholipase L2 (2-acylglycerophosphoethanolamine, n-C16:0) (EC 3.1.1.5), encoded by kb|g.3201.peg.3345.
- H2O + phosphatidylethanolamine dihexadecanoyl ⇌ H+ + Palmitate + 2-Acyl-sn-glycero-3-phosphoethanolamine (n-C16:0) in the cytosol_0. Phospholipase A1 (phosphatidylethanolamine, n-C16:0) (periplasm) (EC 3.1.1.32), encoded by kb|g.3201.peg.3199.
- H2O + 1-hexadecanoyl-sn-glycerol 3-phosphate ⇌ H+ + Glycerol-3-phosphate + Palmitate in the cytosol_0. Lysophospholipase L1 (2-acylglycerophosphotidate, n-C16:0) (periplasm) (EC 3.1.1.5), encoded by kb|g.3201.peg.3345.
- H2O + 1-hexadec-9-enoyl-sn-glycerol 3-phosphate ⇌ H+ + Glycerol-3-phosphate + hexadecenoate in the cytosol_0. Lysophospholipase L1 (2-acylglycerophosphotidate, n-C16:1) (periplasm) (EC 3.1.1.5), encoded by kb|g.3201.peg.3345.
- H2O + 2-octadec-11-enoyl-sn-glycerol 3-phosphate ⇌ H+ + Glycerol-3-phosphate + octadecenoate in the cytosol_0. Lysophospholipase L2 (2-acylglycerophosphotidate, n-C18:1) (EC 3.1.1.5), encoded by kb|g.3201.peg.3345.
- Glycerol-3-phosphate + CDP-1,2-diisoheptadecanoylglycerol ⇌ CMP + Diisoheptadecanoylphosphatidylglycerophosphate in the cytosol_0. isoheptadecanoyl-CDPdiacylglycerol:sn-glycerol-3-phosphate 3-phosphatidyltransferase (EC 2.7.8.5), encoded by (kb|g.3201.peg.3762) or (kb|g.3201.peg.4185).
- H2O + Diisoheptadecanoylphosphatidylglycerophosphate → Phosphate + H+ + Diisoheptadecanoylphosphatidylglycerol in the cytosol_0. isoheptadecanoyl-Phosphatidylglycerophosphate phosphohydrolase (EC 3.1.3.27), encoded by (kb|g.3201.peg.2320) or (kb|g.3201.peg.2753).
- 2 Diisoheptadecanoylphosphatidylglycerol ⇌ Glycerol + Isoheptadecanoylcardiolipin (B. subtilis) in the cytosol_0. isoheptadecanoyl-cardiolipin synthase, encoded by (kb|g.3201.peg.963) or (kb|g.3201.peg.441).
- 2 Diisopentadecanoylphosphatidylglycerol ⇌ Glycerol + Isopentadecanoylcardiolipin (B. subtilis) in the cytosol_0. isopentadecanoyl-cardiolipin synthase, encoded by (kb|g.3201.peg.963) or (kb|g.3201.peg.441).
- 2 Phosphatidylglycerol dihexadecanoyl ⇌ Glycerol + Palmitoylcardiolipin (B. subtilis) in the cytosol_0. palmitoyl-cardiolipin synthase, encoded by (kb|g.3201.peg.963) or (kb|g.3201.peg.441).
- 2 Dianteisoheptadecanoylphosphatidylglycerol ⇌ Glycerol + Anteisoheptadecanoylcardiolipin (B. subtilis) in the cytosol_0. anteisoheptadecanoyl-cardiolipin synthase, encoded by (kb|g.3201.peg.963) or (kb|g.3201.peg.441).
- 2 Dianteisopentadecanoylphosphatidylglycerol ⇌ Glycerol + Anteisopentadecanoylcardiolipin (B. subtilis) in the cytosol_0. anteisopentadecanoyl-cardiolipin synthase, encoded by (kb|g.3201.peg.963) or (kb|g.3201.peg.441).
- 2 Phosphatidylglycerol ditetradecanoyl ⇌ Glycerol + Myristoylcardiolipin (B. subtilis) in the cytosol_0. myristoyl-cardiolipin synthase, encoded by (kb|g.3201.peg.963) or (kb|g.3201.peg.441).
- 2 Diisohexadecanoylphosphatidylglycerol ⇌ Glycerol + Isohexadecanoylcardiolipin (B. subtilis) in the cytosol_0. isohexadecanoyl-cardiolipin synthase, encoded by (kb|g.3201.peg.963) or (kb|g.3201.peg.441).
- 2 Diisotetradecanoylphosphatidylglycerol ⇌ Glycerol + Isotetradecanoylcardiolipin (B. subtilis) in the cytosol_0. isotetradecanoyl-cardiolipin synthase, encoded by (kb|g.3201.peg.963) or (kb|g.3201.peg.441).
- 2 Phosphatidylglycerol dioctadecanoyl ⇌ Glycerol + Stearoylcardiolipin (B. subtilis) in the cytosol_0. stearoyl-cardiolipin synthase, encoded by (kb|g.3201.peg.963) or (kb|g.3201.peg.441).
- Glycerol-3-phosphate + fa12coa → CoA + 1-anteisoheptadecanoyl-sn-glycerol 3-phosphate in the cytosol_0. anteisoheptadecanoyl-glycerol-3-phosphate O-acyltransferase (EC 2.3.1.15), encoded by ((kb|g.3201.peg.1732) and (kb|g.3201.peg.2630)) or (kb|g.3201.peg.1636).
- fa12coa + 1-anteisoheptadecanoyl-sn-glycerol 3-phosphate → CoA + 1,2-dianteisoheptadecanoyl-sn-glycerol 3-phosphate in the cytosol_0. anteisoheptadecanoyl-1-acylglycerol-3-phosphate O-acyltransferase (EC 2.3.1.51), encoded by unknown gene.
- CTP + 1,2-dianteisoheptadecanoyl-sn-glycerol 3-phosphate ⇌ PPi + CDP-1,2-dianteisoheptadecanoylglycerol in the cytosol_0. anteisoheptadecanoyl-phosphatidate cytidylyltransferase (EC 2.7.7.41), encoded by kb|g.3201.peg.3170.
- L-Serine + CDP-1,2-dianteisoheptadecanoylglycerol → CMP + H+ + Dianteisoheptadecanoylphosphatidylserine in the cytosol_0. anteisoheptadecanoyl-CDPdiacylglycerol-serine O-phosphatidyltransferase (EC 2.7.8.8), encoded by kb|g.3201.peg.3651.
- 2 H+ + Dianteisoheptadecanoylphosphatidylserine ⇌ CO2 + Dianteisoheptadecanoylphosphatidylethanolamine in the cytosol_0. anteisoheptadecanoyl-phosphatidylserine decarboxylase (EC 4.1.1.65), encoded by kb|g.3201.peg.2312.
- Glycerol-3-phosphate + CDP-1,2-dianteisoheptadecanoylglycerol ⇌ CMP + Dianteisoheptadecanoylphosphatidylglycerophosphate in the cytosol_0. anteisoheptadecanoyl-CDPdiacylglycerol:sn-glycerol-3-phosphate 3-phosphatidyltransferase (EC 2.7.8.5), encoded by (kb|g.3201.peg.3762) or (kb|g.3201.peg.4185).
- H2O + Dianteisoheptadecanoylphosphatidylglycerophosphate → Phosphate + H+ + Dianteisoheptadecanoylphosphatidylglycerol in the cytosol_0. anteisoheptadecanoyl-Phosphatidylglycerophosphate phosphohydrolase (EC 3.1.3.27), encoded by (kb|g.3201.peg.2320) or (kb|g.3201.peg.2753).
- ATP + 1,2-Dianteisoheptadecanoyl-sn-glycerol ⇌ ADP + 1,2-dianteisoheptadecanoyl-sn-glycerol 3-phosphate in the cytosol_0. anteisoheptadecanoyl-Diacylglycerol kinase (EC 2.7.1.107), encoded by kb|g.3201.peg.1242.
- H2O + 2-octadecanoyl-sn-glycerol 3-phosphate ⇌ H+ + Glycerol-3-phosphate + ocdca in the cytosol_0. Lysophospholipase L2 (2-acylglycerophosphotidate, n-C18:0) (EC 3.1.1.5), encoded by kb|g.3201.peg.3345.
- Glycerol-3-phosphate + Myristoyl-CoA → CoA + 1-tetradecanoyl-sn-glycerol 3-phosphate in the cytosol_0. myristoyl-glycerol-3-phosphate O-acyltransferase (EC 2.3.1.15), encoded by ((kb|g.3201.peg.1732) and (kb|g.3201.peg.2630)) or (kb|g.3201.peg.1636).
- H2O + 1,2-ditetradecanoyl-sn-glycerol 3-phosphate ⇌ H+ + Myristic acid + 1-tetradecanoyl-sn-glycerol 3-phosphate in the cytosol_0. Phospholipase A2 (phosphatidate, n-C14:0) (periplasm) (EC 3.1.1.4), encoded by kb|g.3201.peg.3199.
- H2O + phosphatidylethanolamine ditetradecanoyl ⇌ H+ + Myristic acid + 1-Acyl-sn-glycero-3-phosphoethanolamine tetradecanoyl in the cytosol_0. Phospholipase A2 (phosphatidylethanolamine, n-C14:0) (periplasm) (EC 3.1.1.4), encoded by kb|g.3201.peg.3199.
- H2O + 1,2-ditetradecanoyl-sn-glycerol 3-phosphate ⇌ H+ + Myristic acid + 2-tetradecanoyl-sn-glycerol 3-phosphate in the cytosol_0. Phospholipase A1 (phosphatidate, n-C14:0) (periplasm) (EC 3.1.1.32), encoded by kb|g.3201.peg.3199.
- H2O + phosphatidylethanolamine ditetradecanoyl ⇌ H+ + Myristic acid + 2-Acyl-sn-glycero-3-phosphoethanolamine tetradecanoyl in the cytosol_0. Phospholipase A1 (phosphatidylethanolamine, n-C14:0) (periplasm) (EC 3.1.1.32), encoded by kb|g.3201.peg.3199.
- H2O + Phosphatidylglycerol ditetradecanoyl ⇌ H+ + Myristic acid + 2-Acyl-sn-glycero-3-phosphoglycerol tetradecanoyl in the cytosol_0. Phospholipase A1 (phosphatidylglycerol, n-C14:0) (periplasm) (EC 3.1.1.32), encoded by kb|g.3201.peg.3199.
- H2O + 2-tetradecanoyl-sn-glycerol 3-phosphate ⇌ H+ + Glycerol-3-phosphate + Myristic acid in the cytosol_0. Lysophospholipase L2 (2-acylglycerophosphotidate, n-C14:0) (EC 3.1.1.5), encoded by kb|g.3201.peg.3345.
- Glycerol-3-phosphate + Palmitoyl-ACP → ACP + 1-hexadecanoyl-sn-glycerol 3-phosphate in the cytosol_0. glycerol-3-phosphate acyltransferase (C16:0) (EC 2.3.1.15), encoded by ((kb|g.3201.peg.1732) and (kb|g.3201.peg.2630)) or (kb|g.3201.peg.1636).
- Isobutyryl-CoA + ACP ⇌ CoA + isobutyryl-ACP in the cytosol_0. 2-methylpropionyl-CoA:[acyl-carrier-protein] transferase (EC 2.3.1.0), encoded by kb|g.3201.peg.2559.
- H+ + Malonyl-acyl-carrierprotein- + isobutyryl-ACP → CO2 + ACP + 4-methyl-3-oxo-pentanoyl-ACP in the cytosol_0. 2-methylpropionyl-ACP:malonyl-[acyl-carrier-protein] C-acyltransferase (decarboxylating) (EC 2.3.1.0), encoded by (kb|g.3201.peg.2900) and (kb|g.3201.peg.2619).
- CoA + 13-methyl-tetra-decanoyl-ACP ⇌ fa3coa + ACP in the cytosol_0. 13-methyl-tetra-decanoyl-ACP:[acyl-carrier-protein] transferase (EC 2.3.1.0), encoded by kb|g.3201.peg.2559.
- Glycerol-3-phosphate + fa3coa → CoA + 1-isopentadecanoyl-sn-glycerol 3-phosphate in the cytosol_0. isopentadecanoyl-glycerol-3-phosphate O-acyltransferase (EC 2.3.1.15), encoded by ((kb|g.3201.peg.1732) and (kb|g.3201.peg.2630)) or (kb|g.3201.peg.1636).
- CoA + 14-methyl-hexa-decanoyl-ACP ⇌ fa12coa + ACP in the cytosol_0. 14-methyl-hexa-decanoyl-ACP:[acyl-carrier-protein] transferase (EC 2.3.1.0), encoded by kb|g.3201.peg.2559.
- CoA + Octodecanoyl-ACP ⇌ strcoa + ACP in the cytosol_0. stearyl-ACP:[acyl-carrier-protein] transferase (EC 2.3.1.3), encoded by kb|g.3201.peg.2559.
- Isovaleryl-CoA + ACP ⇌ CoA + isovaleryl-ACP in the cytosol_0. 3-methylbutanoyl-CoA:[acyl-carrier-protein] transferase (EC 2.3.1.0), encoded by kb|g.3201.peg.2559.
- H+ + Malonyl-acyl-carrierprotein- + isovaleryl-ACP → CO2 + ACP + 5-methyl-3-oxo-hexanoyl-ACP in the cytosol_0. 3-methylbutanoyl-ACP:malonyl-[acyl-carrier-protein] C-acyltransferase (decarboxylating) (EC 2.3.1.0), encoded by (kb|g.3201.peg.2900) and (kb|g.3201.peg.2619).
- CoA + 14-methyl-pentadecanoyl-ACP ⇌ fa6coa + ACP in the cytosol_0. 14-methyl-pentadecanoyl-ACP:[acyl-carrier-protein] transferase (EC 2.3.1.0), encoded by kb|g.3201.peg.2559.
- Glycerol-3-phosphate + fa6coa → CoA + 1-isohexadecanoyl-sn-glycerol 3-phosphate in the cytosol_0. isohexadecanoyl-glycerol-3-phosphate O-acyltransferase (EC 2.3.1.15), encoded by ((kb|g.3201.peg.1732) and (kb|g.3201.peg.2630)) or (kb|g.3201.peg.1636).
- CoA + 12-methyl-tridecanoyl-ACP ⇌ fa1coa + ACP in the cytosol_0. 12-methyl-tridecanoyl-ACP:[acyl-carrier-protein] transferase (EC 2.3.1.0), encoded by kb|g.3201.peg.2559.
- Glycerol-3-phosphate + fa1coa → CoA + 1-isotetradecanoyl-sn-glycerol 3-phosphate in the cytosol_0. isotetradecanoyl-glycerol-3-phosphate O-acyltransferase (EC 2.3.1.15), encoded by ((kb|g.3201.peg.1732) and (kb|g.3201.peg.2630)) or (kb|g.3201.peg.1636).
- CoA + 12-methyl-tetra-decanoyl-ACP ⇌ fa4coa + ACP in the cytosol_0. 12-methyl-tetra-decanoyl-ACP:[acyl-carrier-protein] transferase (EC 2.3.1.0), encoded by kb|g.3201.peg.2559.
- Glycerol-3-phosphate + fa4coa → CoA + 1-anteisopentadecanoyl-sn-glycerol 3-phosphate in the cytosol_0. anteisopentadecanoyl-glycerol-3-phosphate O-acyltransferase (EC 2.3.1.15), encoded by ((kb|g.3201.peg.1732) and (kb|g.3201.peg.2630)) or (kb|g.3201.peg.1636).
- 2-Methylbutyryl-CoA + ACP ⇌ CoA + 2-methylbutyryl-ACP in the cytosol_0. 2-methylbutanoyl-CoA:[acyl-carrier-protein] transferase (EC 2.3.1.0), encoded by kb|g.3201.peg.2559.
- H+ + Malonyl-acyl-carrierprotein- + 2-methylbutyryl-ACP → CO2 + ACP + 4-methyl-3-oxo-hexanoyl-ACP in the cytosol_0. 4-methyl-3-oxo-hexanoyl-ACP:malonyl-[acyl-carrier-protein] C-acyltransferase (decarboxylating) (EC 2.3.1.0), encoded by (kb|g.3201.peg.2900) and (kb|g.3201.peg.2619).
- CoA + Myristoyl-ACP ⇌ Myristoyl-CoA + ACP in the cytosol_0. tetradecanoyl-ACP:[acyl-carrier-protein] transferase, encoded by kb|g.3201.peg.2559.
- CoA + 15-methyl-hexa-decanoyl-ACP ⇌ fa11coa + ACP in the cytosol_0. 15-methyl-hexa-decanoyl-ACP:[acyl-carrier-protein] transferase (EC 2.3.1.0), encoded by kb|g.3201.peg.2559.
- Glycerol-3-phosphate + fa11coa → CoA + 1-isoheptadecanoyl-sn-glycerol 3-phosphate in the cytosol_0. isoheptadecanoyl-glycerol-3-phosphate O-acyltransferase (EC 2.3.1.15), encoded by ((kb|g.3201.peg.1732) and (kb|g.3201.peg.2630)) or (kb|g.3201.peg.1636).
- fa11coa + 1-isoheptadecanoyl-sn-glycerol 3-phosphate → CoA + 1,2-diisoheptadecanoyl-sn-glycerol 3-phosphate in the cytosol_0. isoheptadecanoyl-1-acylglycerol-3-phosphate O-acyltransferase (EC 2.3.1.51), encoded by unknown gene.
- ATP + 1,2-Diisoheptadecanoyl-sn-glycerol ⇌ ADP + 1,2-diisoheptadecanoyl-sn-glycerol 3-phosphate in the cytosol_0. isoheptadecanoyl-Diacylglycerol kinase (EC 2.7.1.107), encoded by kb|g.3201.peg.1242.
- CTP + 1,2-diisoheptadecanoyl-sn-glycerol 3-phosphate ⇌ PPi + CDP-1,2-diisoheptadecanoylglycerol in the cytosol_0. isoheptadecanoyl-phosphatidate cytidylyltransferase (EC 2.7.7.41), encoded by kb|g.3201.peg.3170.
- L-Serine + CDP-1,2-diisoheptadecanoylglycerol → CMP + H+ + Diisoheptadecanoylphosphatidylserine in the cytosol_0. isoheptadecanoyl-CDPdiacylglycerol-serine O-phosphatidyltransferase (EC 2.7.8.8), encoded by kb|g.3201.peg.3651.
- 2 H+ + Diisoheptadecanoylphosphatidylserine ⇌ CO2 + Diisoheptadecanoylphosphatidylethanolamine in the cytosol_0. isoheptadecanoyl-phosphatidylserine decarboxylase (EC 4.1.1.65), encoded by kb|g.3201.peg.2312.
- NADPH + H+ + 4-methyl-3-oxo-hexanoyl-ACP ⇌ NADP + 4-methyl-3-hydroxy-hexanoyl-ACP in the cytosol_0. 4-methyl-3-oxo-hexanoyl-ACP:NADP+ oxidoreductase (EC 1.1.1.0), encoded by (kb|g.3201.peg.3152) or (kb|g.3201.peg.1500) or (kb|g.3201.peg.2698).
- 4-methyl-3-hydroxy-hexanoyl-ACP ⇌ H2O + 4-methyl-trans-hex-2-enoyl-ACP in the cytosol_0. 4-methyl-3-hydroxy-hexanoyl-ACP hydro-lyase (EC 4.2.1.0), encoded by kb|g.3201.peg.3706.
- NADH + H+ + 4-methyl-trans-hex-2-enoyl-ACP → NAD + 4-methyl-hexanoyl-ACP in the cytosol_0. 4-methyl-trans-hex-2-enoyl-ACP:NAD+ oxidoreductase (A-specific) (EC 1.3.1.0), encoded by kb|g.3201.peg.2688.
- H+ + Malonyl-acyl-carrierprotein- + 4-methyl-hexanoyl-ACP → CO2 + ACP + 6-methyl-3-oxo-octanoyl-ACP in the cytosol_0. 4-methyl-hexanoyl-ACP:malonyl-[acyl-carrier-protein] C-acyltransferase (decarboxylating) (EC 2.3.1.0), encoded by (kb|g.3201.peg.2900) and (kb|g.3201.peg.2619).
- NADPH + H+ + 6-methyl-3-oxo-octanoyl-ACP ⇌ NADP + 6-methyl-3-hydroxy-octanoyl-ACP in the cytosol_0. 6-methyl-3-oxo-octanoyl-ACP:NADP+ oxidoreductase (EC 1.1.1.0), encoded by (kb|g.3201.peg.3152) or (kb|g.3201.peg.1500) or (kb|g.3201.peg.2698).
- 6-methyl-3-hydroxy-octanoyl-ACP ⇌ H2O + 6-methyl-trans-oct-2-enoyl-ACP in the cytosol_0. 6-methyl-3-hydroxy-octanoyl-ACP hydro-lyase (EC 4.2.1.0), encoded by kb|g.3201.peg.3706.
- NADH + H+ + 6-methyl-trans-oct-2-enoyl-ACP → NAD + 6-methyl-octanoyl-ACP in the cytosol_0. 6-methyl-trans-oct-2-enoyl-ACP:NAD+ oxidoreductase (A-specific) (EC 1.3.1.0), encoded by kb|g.3201.peg.2688.
- H+ + Malonyl-acyl-carrierprotein- + 6-methyl-octanoyl-ACP → CO2 + ACP + 8-methyl-3-oxo-decanoyl-ACP in the cytosol_0. 6-methyl-octanoyl-ACP:malonyl-[acyl-carrier-protein] C-acyltransferase (decarboxylating) (EC 2.3.1.0), encoded by (kb|g.3201.peg.2900) and (kb|g.3201.peg.2619).
- NADPH + H+ + 8-methyl-3-oxo-decanoyl-ACP ⇌ NADP + 8-methyl-3-hydroxy-decanoyl-ACP in the cytosol_0. 8-methyl-3-oxo-decanoyl-ACP:NADP+ oxidoreductase (EC 1.1.1.0), encoded by (kb|g.3201.peg.3152) or (kb|g.3201.peg.1500) or (kb|g.3201.peg.2698).
- 8-methyl-3-hydroxy-decanoyl-ACP ⇌ H2O + 8-methyl-trans-dec-2-enoyl-ACP in the cytosol_0. 8-methyl-3-hydroxy-decanoyl-ACP hydro-lyase (EC 4.2.1.0), encoded by kb|g.3201.peg.3706.
- NADH + H+ + 8-methyl-trans-dec-2-enoyl-ACP → NAD + 8-methyl-decanoyl-ACP in the cytosol_0. 8-methyl-trans-dec-2-enoyl-ACP:NAD+ oxidoreductase (A-specific) (EC 1.3.1.0), encoded by kb|g.3201.peg.2688.
- H+ + Malonyl-acyl-carrierprotein- + 8-methyl-decanoyl-ACP → CO2 + ACP + 10-methyl-3-oxo-dodecanoyl-ACP in the cytosol_0. 8-methyl-decanoyl-ACP:malonyl-[acyl-carrier-protein] C-acyltransferase (decarboxylating) (EC 2.3.1.0), encoded by (kb|g.3201.peg.2900) and (kb|g.3201.peg.2619).
- NADPH + H+ + 10-methyl-3-oxo-dodecanoyl-ACP ⇌ NADP + 10-methyl-3-hydroxy-dodecanoyl-ACP in the cytosol_0. 10-methyl-3-oxo-dodecanoyl-ACP:NADP+ oxidoreductase (EC 1.1.1.0), encoded by (kb|g.3201.peg.3152) or (kb|g.3201.peg.1500) or (kb|g.3201.peg.2698).
- 10-methyl-3-hydroxy-dodecanoyl-ACP ⇌ H2O + 10-methyl-trans-dodec-2-enoyl-ACP in the cytosol_0. 10-methyl-3-hydroxy-dodecanoyl-ACP hydro-lyase (EC 4.2.1.0), encoded by kb|g.3201.peg.3706.
- NADH + H+ + 10-methyl-trans-dodec-2-enoyl-ACP → NAD + 10-methyl-dodecanoyl-ACP in the cytosol_0. 10-methyl-trans-dodec-2-enoyl-ACP:NAD+ oxidoreductase (A-specific) (EC 1.3.1.0), encoded by kb|g.3201.peg.2688.
- H+ + Malonyl-acyl-carrierprotein- + 10-methyl-dodecanoyl-ACP → CO2 + ACP + 12-methyl-3-oxo-tetra-decanoyl-ACP in the cytosol_0. 10-methyl-dodecanoyl-ACP:malonyl-[acyl-carrier-protein] C-acyltransferase (decarboxylating) (EC 2.3.1.0), encoded by (kb|g.3201.peg.2900) and (kb|g.3201.peg.2619).
- NADPH + H+ + 12-methyl-3-oxo-tetra-decanoyl-ACP ⇌ NADP + 12-methyl-3-hydroxy-tetra-decanoyl-ACP in the cytosol_0. 12-methyl-3-oxo-tetra-decanoyl-ACP:NADP+ oxidoreductase (EC 1.1.1.0), encoded by (kb|g.3201.peg.3152) or (kb|g.3201.peg.1500) or (kb|g.3201.peg.2698).
- 12-methyl-3-hydroxy-tetra-decanoyl-ACP ⇌ H2O + 12-methyl-trans-tetra-dec-2-enoyl-ACP in the cytosol_0. 12-methyl-3-hydroxy-tetra-decanoyl-ACP hydro-lyase (EC 4.2.1.0), encoded by kb|g.3201.peg.3706.
- NADH + H+ + 12-methyl-trans-tetra-dec-2-enoyl-ACP → NAD + 12-methyl-tetra-decanoyl-ACP in the cytosol_0. 12-methyl-trans-tetra-dec-2-enoyl-ACP:NAD+ oxidoreductase (A-specific) (EC 1.3.1.0), encoded by kb|g.3201.peg.2688.
- H+ + Malonyl-acyl-carrierprotein- + 12-methyl-tetra-decanoyl-ACP → CO2 + ACP + 14-methyl-3-oxo-hexa-decanoyl-ACP in the cytosol_0. 12-methyl-tetra-decanoyl-ACP:malonyl-[acyl-carrier-protein] C-acyltransferase (decarboxylating) (EC 2.3.1.0), encoded by (kb|g.3201.peg.2900) and (kb|g.3201.peg.2619).
- NADPH + H+ + 14-methyl-3-oxo-hexa-decanoyl-ACP ⇌ NADP + 14-methyl-3-hydroxy-hexa-decanoyl-ACP in the cytosol_0. 14-methyl-3-oxo-hexa-decanoyl-ACP:NADP+ oxidoreductase (EC 1.1.1.0), encoded by (kb|g.3201.peg.3152) or (kb|g.3201.peg.1500) or (kb|g.3201.peg.2698).
- 14-methyl-3-hydroxy-hexa-decanoyl-ACP ⇌ H2O + 14-methyl-trans-hexa-dec-2-enoyl-ACP in the cytosol_0. 14-methyl-3-hydroxy-hexa-decanoyl-ACP hydro-lyase (EC 4.2.1.0), encoded by kb|g.3201.peg.3706.
- NADH + H+ + 14-methyl-trans-hexa-dec-2-enoyl-ACP → NAD + 14-methyl-hexa-decanoyl-ACP in the cytosol_0. 14-methyl-trans-hexa-dec-2-enoyl-ACP:NAD+ oxidoreductase (A-specific) (EC 1.3.1.0), encoded by kb|g.3201.peg.2688.
- NADPH + H+ + 5-methyl-3-oxo-hexanoyl-ACP ⇌ NADP + 5-methyl-3-hydroxy-hexanoyl-ACP in the cytosol_0. 5-methyl-3-oxo-hexanoyl-ACP:NADP+ oxidoreductase (EC 1.1.1.0), encoded by (kb|g.3201.peg.3152) or (kb|g.3201.peg.1500) or (kb|g.3201.peg.2698).
- 5-methyl-3-hydroxy-hexanoyl-ACP ⇌ H2O + 5-methyl-trans-hex-2-enoyl-ACP in the cytosol_0. 5-methyl-3-hydroxy-hexanoyl-ACP hydro-lyase (EC 4.2.1.0), encoded by kb|g.3201.peg.3706.
- NADH + H+ + 5-methyl-trans-hex-2-enoyl-ACP → NAD + 5-methyl-hexanoyl-ACP in the cytosol_0. 5-methyl-trans-hex-2-enoyl-ACP:NAD+ oxidoreductase (A-specific) (EC 1.3.1.0), encoded by kb|g.3201.peg.2688.
- H+ + Malonyl-acyl-carrierprotein- + 5-methyl-hexanoyl-ACP → CO2 + ACP + 7-methyl-3-oxo-octanoyl-ACP in the cytosol_0. 5-methyl-hexanoyl-ACP:malonyl-[acyl-carrier-protein] C-acyltransferase (decarboxylating) (EC 2.3.1.0), encoded by (kb|g.3201.peg.2900) and (kb|g.3201.peg.2619).
- NADPH + H+ + 7-methyl-3-oxo-octanoyl-ACP ⇌ NADP + 7-methyl-3-hydroxy-octanoyl-ACP in the cytosol_0. 7-methyl-3-oxo-octanoyl-ACP:NADP+ oxidoreductase (EC 1.1.1.0), encoded by (kb|g.3201.peg.3152) or (kb|g.3201.peg.1500) or (kb|g.3201.peg.2698).
- 7-methyl-3-hydroxy-octanoyl-ACP ⇌ H2O + 7-methyl-trans-oct-2-enoyl-ACP in the cytosol_0. 7-methyl-3-hydroxy-octanoyl-ACP hydro-lyase (EC 4.2.1.0), encoded by kb|g.3201.peg.3706.
- NADH + H+ + 7-methyl-trans-oct-2-enoyl-ACP → NAD + 7-methyl-octanoyl-ACP in the cytosol_0. 7-methyl-trans-oct-2-enoyl-ACP:NAD+ oxidoreductase (A-specific) (EC 1.3.1.0), encoded by kb|g.3201.peg.2688.
- H+ + Malonyl-acyl-carrierprotein- + 7-methyl-octanoyl-ACP → CO2 + ACP + 9-methyl-3-oxo-decanoyl-ACP in the cytosol_0. 7-methyl-octanoyl-ACP:malonyl-[acyl-carrier-protein] C-acyltransferase (decarboxylating) (EC 2.3.1.0), encoded by (kb|g.3201.peg.2900) and (kb|g.3201.peg.2619).
- NADPH + H+ + 9-methyl-3-oxo-decanoyl-ACP ⇌ NADP + 9-methyl-3-hydroxy-decanoyl-ACP in the cytosol_0. 9-methyl-3-oxo-decanoyl-ACP:NADP+ oxidoreductase (EC 1.1.1.0), encoded by (kb|g.3201.peg.3152) or (kb|g.3201.peg.1500) or (kb|g.3201.peg.2698).
- 9-methyl-3-hydroxy-decanoyl-ACP ⇌ H2O + 9-methyl-trans-dec-2-enoyl-ACP in the cytosol_0. 9-methyl-3-hydroxy-decanoyl-ACP hydro-lyase (EC 4.2.1.0), encoded by kb|g.3201.peg.3706.
- NADH + H+ + 9-methyl-trans-dec-2-enoyl-ACP → NAD + 9-methyl-decanoyl-ACP in the cytosol_0. 9-methyl-trans-dec-2-enoyl-ACP:NAD+ oxidoreductase (A-specific) (EC 1.3.1.0), encoded by kb|g.3201.peg.2688.
- H+ + Malonyl-acyl-carrierprotein- + 9-methyl-decanoyl-ACP → CO2 + ACP + 11-methyl-3-oxo-dodecanoyl-ACP in the cytosol_0. 9-methyl-decanoyl-ACP:malonyl-[acyl-carrier-protein] C-acyltransferase (decarboxylating) (EC 2.3.1.0), encoded by (kb|g.3201.peg.2900) and (kb|g.3201.peg.2619).
- NADPH + H+ + 11-methyl-3-oxo-dodecanoyl-ACP ⇌ NADP + 11-methyl-3-hydroxy-dodecanoyl-ACP in the cytosol_0. 11-methyl-3-oxo-dodecanoyl-ACP:NADP+ oxidoreductase (EC 1.1.1.0), encoded by (kb|g.3201.peg.3152) or (kb|g.3201.peg.1500) or (kb|g.3201.peg.2698).
- 11-methyl-3-hydroxy-dodecanoyl-ACP ⇌ H2O + 11-methyl-trans-dodec-2-enoyl-ACP in the cytosol_0. 11-methyl-3-hydroxy-dodecanoyl-ACP hydro-lyase (EC 4.2.1.0), encoded by kb|g.3201.peg.3706.
- NADH + H+ + 11-methyl-trans-dodec-2-enoyl-ACP → NAD + 11-methyl-dodecanoyl-ACP in the cytosol_0. 11-methyl-trans-dodec-2-enoyl-ACP:NAD+ oxidoreductase (A-specific) (EC 1.3.1.0), encoded by kb|g.3201.peg.2688.